One subsystem of 2420310.3 (emmamglass/PATHGENN), a genome-scale metabolic model of Streptococcus sp. FDAARGOS_522: 10 reactions and 18 genes.
The model file names no subsystems; reactions are grouped by the subsystem or pathway that their identifiers have in BiGG, VMH, KEGG or MetaCyc, so a group may be only a fragment of its pathway.
Gene identifiers with a prefix, such as plen:EIM92_08715, appear to be sequence matches in KEGG and can belong to other species.

- 5-Amino-6--5-phosphoribitylaminouracil + H2O -> Phosphate + 4--1-D-Ribitylamino-5-aminouracil in the cytosol. 5-amino-6-(5-phosphoribitylamino)uracil phosphatase (EC 3.1.3.-, 3.1.3.104), encoded by plen:EIM92_08715 or vig:BKP57_17365 or bae:BATR1942_15815 or grc:GI584_04665 or bso:BSNT_06749 or sak:SAK_0436 or ppla:BBI15_06320 or eas:Entas_1330 or pao:Pat9b_1043 or bmet:BMMGA3_09445.
- 3-4-dihydroxy-2-butanone4-phosphate + 4--1-D-Ribitylamino-5-aminouracil -> 6-7-Dimethyl-8--1-D-ribityllumazine + 2 H2O + Phosphate + H+ in the cytosol. 5-amino-6-(D-ribitylamino)uracil butanedionetransferase (EC 2.5.1.78), encoded by sag:SAG0749.
- H+ + 2 6-7-Dimethyl-8--1-D-ribityllumazine -> Riboflavin + 4--1-D-Ribitylamino-5-aminouracil in the cytosol. 6,7-Dimethyl-8-(1-D-ribityl)lumazine:6,7-dimethyl-8-(1-D-ribityl) (EC 2.5.1.9), encoded by sag:SAG0747.
- Riboflavin + ATP <-> FMN + ADP in the cytosol. ATP:riboflavin 5'-phosphotransferase (EC 2.7.1.26), encoded by sbr:SY1_23010 or clo:HMPREF0868_0253 or sag:SAG0997.
- ATP + FMN -> FAD + PPi in the cytosol. ATP:FMN adenylyltransferase (EC 2.7.7.2), encoded by sbr:SY1_23010 or clo:HMPREF0868_0253 or sag:SAG0997.
- H2O + FMN -> Phosphate + H+ + Riboflavin in the cytosol. Fmn Hydrolase (EC 3.1.3.-, 3.1.3.102, 3.1.3.2), encoded by sag:SAG0635 or eas:Entas_1330 or pao:Pat9b_1043.
- NADP + 5-Amino-6--5-phosphoribitylaminouracil <-> NADPH + H+ + 5-Amino-6--5-phosphoribosylaminouracil in the cytosol. 5-Amino-6-(5-Phosphoribitylamino)Uracil:Nadp+ 1'-Oxidoreductase (EC 1.1.1.193), encoded by sagm:BSA_8360.
- D-Ribulose5-phosphate -> Formate + H+ + 3-4-dihydroxy-2-butanone4-phosphate in the cytosol. 3,4-Dihydroxy-2-butanone 4-phosphate synthase (EC 4.1.99.12), encoded by san:gbs0769.
- 3 H2O + GTP -> PPi + Formate + 3 H+ + 2,5-Diamino-6-(5'-phosphoribosylamino)-4-pyrimidineone in the cytosol. GTP 7,8-8,9-dihydrolase (diphosphate-forming) (EC 3.5.4.25), encoded by san:gbs0769.
- 2,5-Diamino-6-(5'-phosphoribosylamino)-4-pyrimidineone + H2O + H+ -> 5-Amino-6--5-phosphoribosylaminouracil + NH3 in the cytosol. 2,5-Diamino-6-hydroxy-4-(5-phosphoribosylamino)-pyrimidine 2-aminohydrolase (EC 3.5.4.26), encoded by sagm:BSA_8360.

Subsystem: Riboflavin metabolism